# Cardiolipin Biosynthesis CL(16:0/20:5(5Z,8Z,11Z,14Z,17Z)/20:2(11Z,14Z)/18:4(6Z,9Z,12Z,15Z)) (SMP0207651)

Organism: Homo sapiens
Category: Metabolite Pathway / Metabolic

## Description
Cardiolipin (CL) is an important component of the inner mitochondrial membrane where it constitutes about 20% of the total lipid composition. It is essential for the optimal function of numerous enzymes that are involved in mitochondrial energy metabolism (Wikipedia). Cardiolipin biosynthesis occurs mainly in the mitochondria, but there also exists an alternative synthesis route for CDP-diacylglycerol that takes place in the endoplasmic reticulum. This second route may supplement this pathway. All membrane-localized enzymes are coloured dark green in the image. First, dihydroxyacetone phosphate (or glycerone phosphate) from glycolysis is used by the cytosolic enzyme glycerol-3-phosphate dehydrogenase [NAD(+)] to synthesize sn-glycerol 3-phosphate. Second, the mitochondrial outer membrane enzyme glycerol-3-phosphate acyltransferase esterifies an acyl-group to the sn-1 position of sn-glycerol 3-phosphate to form 1-acyl-sn-glycerol 3-phosphate (lysophosphatidic acid or LPA). Third, the enzyme 1-acyl-sn-glycerol-3-phosphate acyltransferase converts LPA into phosphatidic acid (PA or 1,2-diacyl-sn-glycerol 3-phosphate) by esterifying an acyl-group to the sn-2 position of the glycerol backbone. PA is then transferred to the inner mitochondrial membrane to continue cardiolipin synthesis. Fourth, magnesium-dependent phosphatidate cytidylyltransferase catalyzes the conversion of PA into CDP-diacylglycerol. Fifth, CDP-diacylglycerol--glycerol-3-phosphate 3-phosphatidyltransferase synthesizes phosphatidylglycerophosphate (PGP). Sixth, phosphatidylglycerophosphatase and protein-tyrosine phosphatase dephosphorylates PGP to form phosphatidylglycerol (PG). Last, cardiolipin synthase catalyzes the synthesis of cardiolipin by transferring a phosphatidyl group from a second CDP-diacylglycerol to PG. It requires a divalent metal cation cofactor.

## Reactions among these elements
1. Dihydroxyacetone phosphate + NADH => Glycerol 3-phosphate + NAD; catalysed by Glycerol-3-phosphate dehydrogenase [NAD(+)], cytoplasmic (GPD1)
2. CDP-DG(16:0/20:5(5Z,8Z,11Z,14Z,17Z)) + Glycerol 3-phosphate => PGP(16:0/20:5(5Z,8Z,11Z,14Z,17Z)) + Cytidine monophosphate; catalysed by CDP-diacylglycerol--glycerol-3-phosphate 3-phosphatidyltransferase, mitochondrial
3. LysoPA(16:0/0:0) + Eicosapentaenoyl-CoA => Coenzyme A + PA(16:0/20:5(5Z,8Z,11Z,14Z,17Z)); catalysed by 1-Acyl-sn-glycerol-3-phosphate acyltransferase epsilon

## Proteins
Glycerol-3-phosphate dehydrogenase [NAD(+)], cytoplasmic (GPD1, P21695); 1-Acyl-sn-glycerol-3-phosphate acyltransferase epsilon (AGPAT5, Q9NUQ2); Phosphatidate cytidylyltransferase 2 (CDS2, O95674); CDP-diacylglycerol--glycerol-3-phosphate 3-phosphatidyltransferase, mitochondrial (PGS1, Q32NB8); Phosphatidylglycerophosphatase and protein-tyrosine phosphatase 1 (PTPMT1, Q8WUK0); Cardiolipin synthase (CRLS1, Q9UJA2); Glycerol-3-phosphate acyltransferase

## Genes in the diagram
GPAM

## Metabolites
CDP-DG(16:0/20:5(5Z,8Z,11Z,14Z,17Z)); Coenzyme A; Cytidine monophosphate; Cytidine triphosphate; Dihydroxyacetone phosphate; Eicosapentaenoyl-CoA; Glycerol 3-phosphate; Hydrogen Ion; LysoPA(16:0/0:0); NAD; NADH; PA(16:0/20:5(5Z,8Z,11Z,14Z,17Z)); PG(16:0/16:0); PGP(16:0/20:5(5Z,8Z,11Z,14Z,17Z)); Phosphate; Pyrophosphate; Water

## References
PMID 16678169, PMID 21173190, PMID 22409430, PMID 16460752, PMID 24549054, PMID 7772607, PMID 14702039, PMID 17974005